SRR9222348.asm1 (Gibbons-Lab/2021_microbiome_course_data): Transport, Inner Membrane (part 1 of 2)
Organism: an organism or community that the file does not name
190 reactions and 75 genes.
The model file names no subsystems; reactions are grouped by the subsystem or pathway that their identifiers have in BiGG, VMH, KEGG or MetaCyc, so a group may be only a fragment of its pathway.

- 1,2-Diacyl-sn-glycerol (ditetradecanoyl, n-C14:0) [periplasm] → 1,2-Diacyl-sn-glycerol (ditetradecanoyl, n-C14:0) [cytosol]. 1,2 diacylglycerol transport via flipping (periplasm to cytoplasm, n-C14:0), no gene assigned.
- 1,2-Diacyl-sn-glycerol (dihexadecanoyl, n-C16:0) [periplasm] → 1,2-Diacyl-sn-glycerol (dihexadecanoyl, n-C16:0) [cytosol]. 1,2 diacylglycerol transport via flipping (periplasm to cytoplasm, n-C16:0), no gene assigned.
- 1,2-Diacyl-sn-glycerol (dioctadecanoyl, n-C18:0) [periplasm] → 1,2-Diacyl-sn-glycerol (dioctadecanoyl, n-C18:0) [cytosol]. 1,2 diacylglycerol transport via flipping (periplasm to cytoplasm, n-C18:0), no gene assigned.
- 1,2-Diacyl-sn-glycerol (dioctadec-11-enoyl, n-C18:1) [periplasm] → 1,2-Diacyl-sn-glycerol (dioctadec-11-enoyl, n-C18:1) [cytosol]. 1,2 diacylglycerol transport via flipping (periplasm to cytoplasm, n-C18:1), no gene assigned.
- 2,5-diketo-D-gluconate [periplasm] + H+ [periplasm] → 2,5-diketo-D-gluconate [cytosol] + H+ [cytosol]. 2 5 diketo D gluconate transport via proton symport  reversible  periplasm, no gene assigned.
- 2-Acyl-sn-glycero-3-phosphoethanolamine (n-C12:0) [periplasm] → 2-Acyl-sn-glycero-3-phosphoethanolamine (n-C12:0) [cytosol]. 2-Acyl-sn-glycero-3-phosphoethanolamine (n-C12:0) transporter via facilitated diffusion (periplasm), no gene assigned.
- 2-Acyl-sn-glycero-3-phosphoethanolamine (n-C14:0) [periplasm] → 2-Acyl-sn-glycero-3-phosphoethanolamine (n-C14:0) [cytosol]. 2-Acyl-sn-glycero-3-phosphoethanolamine (n-C14:0) transporter via facilitated diffusion (periplasm), no gene assigned.
- 2-Acyl-sn-glycero-3-phosphoethanolamine (n-C14:1) [periplasm] → 2-Acyl-sn-glycero-3-phosphoethanolamine (n-C14:1) [cytosol]. 2-Acyl-sn-glycero-3-phosphoethanolamine (n-C14:1) transporter via facilitated diffusion (periplasm), no gene assigned.
- 2-Acyl-sn-glycero-3-phosphoethanolamine (n-C16:0) [periplasm] → 2-Acyl-sn-glycero-3-phosphoethanolamine (n-C16:0) [cytosol]. 2-Acyl-sn-glycero-3-phosphoethanolamine (n-C16:0) transporter via facilitated diffusion (periplasm), no gene assigned.
- 2-Acyl-sn-glycero-3-phosphoethanolamine (n-C16:1) [periplasm] → 2-Acyl-sn-glycero-3-phosphoethanolamine (n-C16:1) [cytosol]. 2-Acyl-sn-glycero-3-phosphoethanolamine (n-C16:1) transporter via facilitated diffusion (periplasm), no gene assigned.
- 2-Acyl-sn-glycero-3-phosphoethanolamine (n-C18:0) [periplasm] → 2-Acyl-sn-glycero-3-phosphoethanolamine (n-C18:0) [cytosol]. 2-Acyl-sn-glycero-3-phosphoethanolamine (n-C18:0) transporter via facilitated diffusion (periplasm), no gene assigned.
- 2-Acyl-sn-glycero-3-phosphoethanolamine (n-C18:1) [periplasm] → 2-Acyl-sn-glycero-3-phosphoethanolamine (n-C18:1) [cytosol]. 2-Acyl-sn-glycero-3-phosphoethanolamine (n-C18:1) transporter via facilitated diffusion (periplasm), no gene assigned.
- 2-Acyl-sn-glycero-3-phosphoglycerol (n-C12:0) [periplasm] → 2-Acyl-sn-glycero-3-phosphoglycerol (n-C12:0) [cytosol]. 2-Acyl-sn-glycero-3-phosphoglycerol (n-C12:0) transporter via facilitated diffusion (periplasm), no gene assigned.
- 2-Acyl-sn-glycero-3-phosphoglycerol (n-C14:0) [periplasm] → 2-Acyl-sn-glycero-3-phosphoglycerol (n-C14:0) [cytosol]. 2-Acyl-sn-glycero-3-phosphoglycerol (n-C14:0) transporter via facilitated diffusion (periplasm), no gene assigned.
- 2-Acyl-sn-glycero-3-phosphoglycerol (n-C14:1) [periplasm] → 2-Acyl-sn-glycero-3-phosphoglycerol (n-C14:1) [cytosol]. 2-Acyl-sn-glycero-3-phosphoglycerol (n-C14:1) transporter via facilitated diffusion (periplasm), no gene assigned.
- 2-Acyl-sn-glycero-3-phosphoglycerol (n-C16:0) [periplasm] → 2-Acyl-sn-glycero-3-phosphoglycerol (n-C16:0) [cytosol]. 2-Acyl-sn-glycero-3-phosphoglycerol (n-C16:0) transporter via facilitated diffusion (periplasm), no gene assigned.
- 2-Acyl-sn-glycero-3-phosphoglycerol (n-C16:1) [periplasm] → 2-Acyl-sn-glycero-3-phosphoglycerol (n-C16:1) [cytosol]. 2-Acyl-sn-glycero-3-phosphoglycerol (n-C16:1) transporter via facilitated diffusion (periplasm), no gene assigned.
- 2-Acyl-sn-glycero-3-phosphoglycerol (n-C18:0) [periplasm] → 2-Acyl-sn-glycero-3-phosphoglycerol (n-C18:0) [cytosol]. 2-Acyl-sn-glycero-3-phosphoglycerol (n-C18:0) transporter via facilitated diffusion (periplasm), no gene assigned.
- 2-Acyl-sn-glycero-3-phosphoglycerol (n-C18:1) [periplasm] → 2-Acyl-sn-glycero-3-phosphoglycerol (n-C18:1) [cytosol]. 2-Acyl-sn-glycero-3-phosphoglycerol (n-C18:1) transporter via facilitated diffusion (periplasm), no gene assigned.
- 3-Methylbutanoic acid [periplasm] + Sodium [periplasm] → 3-Methylbutanoic acid [cytosol] + Sodium [cytosol]. Na+/Isovalerate symport (periplasm), no gene assigned.
- 4-Hydroxybenzoate [cytosol] + H+ [periplasm] → 4-Hydroxybenzoate [periplasm] + H+ [cytosol]. 4-hydroxybenzoate transport out via antiporter, encoded by k141_333_247.
- N-Acetyl-D-glucosamine [periplasm] + Phosphoenolpyruvate [cytosol] → N-Acetyl-D-glucosamine 6-phosphate [cytosol] + Pyruvate [cytosol]. N-Acetyl-D-glucosamine transport via PEP:Pyr PTS  (periplasm), encoded by k141_333_62.
- N-Acetylmuramate [periplasm] + Phosphoenolpyruvate [cytosol] → N-acetylmuramate 6-phosphate [cytosol] + Pyruvate [cytosol]. N-acetylmuramate transport via PEP:Pyr PTS (periplasm), encoded by k141_333_62.
- Acetate [periplasm] + Sodium [periplasm] → Acetate [cytosol] + Sodium [cytosol]. Na+/Acetate symport (periplasm), no gene assigned.
- Adenine [periplasm] + H+ [periplasm] → Adenine [cytosol] + H+ [cytosol]. Adenine transport via proton symport (reversible) (periplasm), encoded by k141_1119_7 or k141_23_98.
- Adenosine [periplasm] + H+ [periplasm] → Adenosine [cytosol] + H+ [cytosol]. Adenosine transport in via proton symport (periplasm), encoded by k141_23_61.
- 2-Aminoethylphosphonate [periplasm] + ATP [cytosol] + H2O [cytosol] → 2-Aminoethylphosphonate [cytosol] + ADP [cytosol] + H+ [cytosol] + Phosphate [cytosol]. AEP transport via ABC system periplasm, encoded by k141_333_95.
- L-Alanine [periplasm] + ATP [cytosol] + H2O [cytosol] → ADP [cytosol] + L-Alanine [cytosol] + H+ [cytosol] + Phosphate [cytosol]. L-alanine transport via ABC system (periplasm), encoded by k141_402_24.
- L-Alanine [periplasm] + H+ [periplasm] → L-Alanine [cytosol] + H+ [cytosol]. L-alanine transport in via proton symport (periplasm), encoded by k141_237_44.
- L-Alanine [periplasm] + Sodium [periplasm] → L-Alanine [cytosol] + Sodium [cytosol]. L-alanine transport in via sodium symport (periplasm), encoded by k141_694_27.
- Ampicillin [periplasm] → Ampicillin [cytosol]. Ampicilin transport  periplasm, no gene assigned.
- Agmatine [cytosol] + L-Arginine [periplasm] ⇌ Agmatine [periplasm] + L-Arginine [cytosol]. Arginine/agmatine antiport (periplasm), no gene assigned.
- L-Arginine [periplasm] + ATP [cytosol] + H2O [cytosol] → ADP [cytosol] + L-Arginine [cytosol] + H+ [cytosol] + Phosphate [cytosol]. L-arginine transport via ABC system (periplasm) (EC 3.6.3.21), encoded by k141_187_13 or k141_329_17 or k141_479_72 or k141_694_22 or k141_885_10 or (k141_329_17 and k141_885_10).
- L-Aspartate [periplasm] + ATP [cytosol] + H2O [cytosol] → ADP [cytosol] + L-Aspartate [cytosol] + H+ [cytosol] + Phosphate [cytosol]. L-aspartate transport via ABC system (periplasm) (EC 3.6.3.21), encoded by k141_322_12 or k141_479_72 or k141_57_74.
- L-Aspartate [periplasm] ⇌ L-Aspartate [cytosol]. L-aspartate uptake via facillitated diffusion, encoded by k141_329_19.
- L-Aspartate [periplasm] + Succinate [cytosol] ⇌ L-Aspartate [cytosol] + Succinate [periplasm]. Succinate:aspartate antiporter (periplasm), encoded by k141_304_148.
- Succinate [periplasm] ⇌ Succinate [cytosol]. Succinate transport via diffusion in (periplasm), encoded by k141_329_19.
- Fumarate [periplasm] + Succinate [cytosol] ⇌ Fumarate [cytosol] + Succinate [periplasm]. Succinate:fumarate antiporter (periplasm), encoded by k141_304_148.
- Fumarate [periplasm] ⇌ Fumarate [cytosol]. Fumarate transport via diffusion in (periplasm), encoded by k141_329_19.
- 3 H+ [periplasm] + Succinate [periplasm] → 3 H+ [cytosol] + Succinate [cytosol]. Succintate transport via proton symport (3 H) (periplasm), encoded by k141_304_148.
- L-Malate [periplasm] + Succinate [cytosol] ⇌ L-Malate [cytosol] + Succinate [periplasm]. Succinate:malate antiporter (periplasm), encoded by k141_304_148.
- Succinate [cytosol] + D-tartrate [periplasm] ⇌ Succinate [periplasm] + D-tartrate [cytosol]. Succinate:D-tartrate antiporter (periplasm), encoded by k141_304_148.
- D-tartrate [periplasm] ⇌ D-tartrate [cytosol]. D Tartrate facilitated transport periplasm, encoded by k141_333_177.
- L-Aspartate [periplasm] + 3 H+ [periplasm] → L-Aspartate [cytosol] + 3 H+ [cytosol]. L-asparate transport via proton symport (3 H) (periplasm), encoded by k141_304_148.
- Butyrate (n-C4:0) [periplasm] + Sodium [periplasm] → Butyrate (n-C4:0) [cytosol] + Sodium [cytosol]. Butyrate transport via sodium symport (periplasm), no gene assigned.
- Benzoate [periplasm] + H+ [periplasm] → Benzoate [cytosol] + H+ [cytosol]. Benzoate transport in via proton symport (periplasm), no gene assigned.
- ATP [cytosol] + Calcium [periplasm] + H2O [cytosol] → ADP [cytosol] + Calcium [cytosol] + H+ [cytosol] + Phosphate [cytosol]. Calcium transport via ABC system (periplasm) (EC 3.6.3.8), encoded by k141_402_82.
- Cadmium [cytosol] + H+ [periplasm] + Potassium [periplasm] → Cadmium [periplasm] + H+ [cytosol] + Potassium [cytosol]. Cadmium (Cd+2) transport out via proton antiport (periplasm), encoded by (k141_1065_4 and k141_862_66) or (k141_1065_4 and k141_333_135 and k141_862_66).
- ATP [cytosol] + Choline [periplasm] + H2O [cytosol] → ADP [cytosol] + Choline [cytosol] + H+ [cytosol] + Phosphate [cytosol]. Choline transport via ABC system (periplasm), encoded by k141_304_137 or k141_845_30 or (k141_304_137 and k141_304_138) or (k141_304_138 and k141_845_30).
- Chloramphenicol [periplasm] → Chloramphenicol [cytosol]. Chloramphenicol transport via diffusion  periplasm to cytosol, no gene assigned.
- CO2 [periplasm] ⇌ CO2 [cytosol]. CO2 transporter via diffusion (periplasm), spontaneous (no gene).
- Co2+ [cytosol] + H+ [periplasm] + Potassium [periplasm] → Co2+ [periplasm] + H+ [cytosol] + Potassium [cytosol]. Cobalt transport out via proton antiporter (periplasm), encoded by (k141_1065_4 and k141_862_66) or (k141_1065_4 and k141_333_135 and k141_862_66).
- ATP [cytosol] + Crotonobetaine [periplasm] + H2O [cytosol] → ADP [cytosol] + Crotonobetaine [cytosol] + H+ [cytosol] + Phosphate [cytosol]. Crotonobetaine transport via ABC system (periplasm), encoded by k141_304_137 and k141_304_138.
- Crotonobetaine [periplasm] + H+ [periplasm] ⇌ Crotonobetaine [cytosol] + H+ [cytosol]. Cronobetaine outward transport (H+ antiport), no gene assigned.
- ATP [cytosol] + Copper [periplasm] + H2O [cytosol] → ADP [cytosol] + Copper [cytosol] + H+ [cytosol] + Phosphate [cytosol]. Copper transport via ABC system (periplasm) (EC 3.6.3.4), encoded by k141_692_12 or (k141_119_41 and k141_451_67).
- Carbon monoxide [periplasm] ⇌ Carbon monoxide [cytosol]. Co transport via diffusion (periplasm to cytosol), spontaneous (no gene).
- Deoxyadenosine [periplasm] + H+ [periplasm] → Deoxyadenosine [cytosol] + H+ [cytosol]. Deoxyadenosine transport in via proton symport (periplasm), encoded by k141_23_61.
- Deoxycytidine [periplasm] + H+ [periplasm] → Deoxycytidine [cytosol] + H+ [cytosol]. Deoxycytidine transport in via proton symport (periplasm), encoded by k141_23_61.
- Deoxyribose [periplasm] + H+ [periplasm] → Deoxyribose [cytosol] + H+ [cytosol]. Deoxy D ribose transport via proton symport periplasm, encoded by k141_304_144.
- Deoxyuridine [periplasm] + H+ [periplasm] → Deoxyuridine [cytosol] + H+ [cytosol]. Deoxyuridine transport in via proton symport (periplasm), encoded by k141_23_61.
- Ethanolamine [periplasm] + H+ [periplasm] → Ethanolamine [cytosol] + H+ [cytosol]. Ethanolamine transport in via proton symport, encoded by k141_955_6.
- Ethanol [periplasm] ⇌ Ethanol [cytosol]. Ethanol reversible transport via diffusion (periplasm), spontaneous (no gene).
- ATP [cytosol] + CoA [cytosol] + H+ [periplasm] + Pentanoate [periplasm] → AMP [cytosol] + H+ [cytosol] + Diphosphate [cytosol] + Pentanoyl-CoA [cytosol]. Fatty-acid--CoA ligase (pentanoate / valerate transport via vectoral Co-A coupling), encoded by k141_1171_157 or k141_322_62.
- Formaldehyde [periplasm] ⇌ Formaldehyde [cytosol]. Formaldehyde transport via diffusion (periplasm), spontaneous (no gene).
- ATP [cytosol] + Ferribactin Pputida KT2440 specific [cytosol] + H2O [cytosol] → ADP [cytosol] + Ferribactin Pputida KT2440 specific [periplasm] + H+ [cytosol] + Phosphate [cytosol]. Ferribactin  ABC system  cytoplasm to periplasm, no gene assigned.
- Iron (Fe3+) [periplasm] + GTP [cytosol] + H2O [cytosol] → Iron (Fe3+) [cytosol] + GDP [cytosol] + H+ [cytosol] + Phosphate [cytosol]. Iron (III) transport via ABC system (GTP) (periplasm), encoded by k141_846_12.
- ATP [cytosol] + Enterochelin [cytosol] + H2O [cytosol] → ADP [cytosol] + Enterochelin [periplasm] + H+ [cytosol] + Phosphate [cytosol]. Enterochelin transport2 via ABC system periplasm, encoded by k141_1283_11.
- D-Fructose [periplasm] + Phosphoenolpyruvate [cytosol] → D-Fructose 6-phosphate [cytosol] + Pyruvate [cytosol]. Fructose transport via PEP:Pyr PTS (f6p generating) (periplasm), encoded by k141_333_62.
- D-Fructose [periplasm] + Phosphoenolpyruvate [cytosol] → D-Fructose 1-phosphate [cytosol] + Pyruvate [cytosol]. D-fructose transport via PEP:Pyr PTS (periplasm), encoded by k141_333_62.
- L-Fucose [periplasm] + H+ [periplasm] → L-Fucose [cytosol] + H+ [cytosol]. L-fucose transport via proton symport (periplasm), encoded by k141_304_144.
- Fumarate [periplasm] + 3 H+ [periplasm] → Fumarate [cytosol] + 3 H+ [cytosol]. Fumarate transport via proton symport (3 H) (periplasm), encoded by k141_304_148.
- D-Galacturonate [periplasm] + H+ [periplasm] → D-Galacturonate [cytosol] + H+ [cytosol]. D-galacturonate transport via proton symport, reversible (periplasm), encoded by k141_322_107 or k141_694_68.
- D-Galactose [periplasm] + H+ [periplasm] → D-Galactose [cytosol] + H+ [cytosol]. D-galactose transport in via proton symport (periplasm), encoded by k141_1069_16.
- D-Glucuronate [periplasm] + H+ [periplasm] → D-Glucuronate [cytosol] + H+ [cytosol]. D-glucuronate transport via proton symport, reversible (periplasm), encoded by k141_322_107 or k141_694_68.
- D-Glucose [periplasm] + Phosphoenolpyruvate [cytosol] → D-Glucose 6-phosphate [cytosol] + Pyruvate [cytosol]. D-glucose transport via PEP:Pyr PTS (periplasm), encoded by k141_333_62.
- D-Glucose [periplasm] + H+ [periplasm] → D-Glucose [cytosol] + H+ [cytosol]. D-glucose transport in via proton symport (periplasm), encoded by k141_1069_16.
- ATP [cytosol] + L-Glutamine [periplasm] + H2O [cytosol] → ADP [cytosol] + L-Glutamine [cytosol] + H+ [cytosol] + Phosphate [cytosol]. L-glutamine transport via ABC system (periplasm) (EC 3.6.3.21), encoded by k141_304_157 or k141_451_84.
- 4-Aminobutanoate [cytosol] + L-Glutamate [periplasm] ⇌ 4-Aminobutanoate [periplasm] + L-Glutamate [cytosol]. 4-aminobutyrate/glutamate antiport (periplasm), encoded by k141_694_100.
- ATP [cytosol] + L-Glutamate [periplasm] + H2O [cytosol] → ADP [cytosol] + L-Glutamate [cytosol] + H+ [cytosol] + Phosphate [cytosol]. L-glutamate transport via ABC system (periplasm) (EC 3.6.3.21), encoded by k141_322_12 or k141_479_72 or k141_57_74.
- Glycerol 3-phosphate [periplasm] + Phosphate [cytosol] → Glycerol 3-phosphate [cytosol] + Phosphate [periplasm]. Glycerol-3-phosphate : phosphate antiporter (periplasm), encoded by k141_110_24.
- Glycerol [cytosol] ⇌ Glycerol [periplasm]. Glycerol transport via channel (periplasm), encoded by k141_476_83 (can also be spontaneous).
- Guanosine [periplasm] + H+ [periplasm] → Guanosine [cytosol] + H+ [cytosol]. Guanosine transport in via proton symport (periplasm), no gene assigned.
- ATP [cytosol] + Reduced glutathione [cytosol] + H2O [cytosol] → ADP [cytosol] + Reduced glutathione [periplasm] + H+ [cytosol] + Phosphate [cytosol]. Glutathione export via ABC system (cytoplasm to periplasm), encoded by k141_1283_11.
- Guanine [periplasm] + H+ [periplasm] → Guanine [cytosol] + H+ [cytosol]. Guanine transport in via proton symport (periplasm), encoded by k141_1119_7 or k141_23_98.
- Guanine [periplasm] ⇌ Guanine [cytosol]. Guanine transport via diffusion (periplasm), encoded by k141_1119_7.
- H2O [periplasm] ⇌ H2O [cytosol]. H2O transport via diffusion (periplasm), encoded by k141_476_83 (can also be spontaneous).
- Hydrogen [periplasm] ⇌ Hydrogen [cytosol]. Hydrogen transport diffusion (periplasm), encoded by (k141_333_73 and k141_333_75) (can also be spontaneous).
- Mercury charged 2 [periplasm] → Mercury charged 2 [cytosol]. Mercury  Hg2  transport via diffusion  periplasm to cytoplasm, no gene assigned.
- ATP [cytosol] + H2O [cytosol] + Potassium [periplasm] → ADP [cytosol] + H+ [periplasm] + Potassium [cytosol] + Phosphate [cytosol]. H+/K+ gastric/non-gastric P-ATPase and ABC ATPase (periplasm) (EC 3.6.3.10, 3.6.3.12), encoded by k141_333_15 and k141_333_16 and k141_333_17.
- H+ [periplasm] + Hypoxanthine [periplasm] → H+ [cytosol] + Hypoxanthine [cytosol]. Hypoxanthine transport in via proton symport (periplasm), encoded by k141_23_98.
- ATP [cytosol] + H2O [cytosol] + L-Isoleucine [periplasm] → ADP [cytosol] + H+ [cytosol] + L-Isoleucine [cytosol] + Phosphate [cytosol]. L-isoleucine transport via ABC system (periplasm), encoded by k141_402_24 or k141_479_72 or (k141_402_24 and k141_845_30).
- H+ [periplasm] + Indole [periplasm] → H+ [cytosol] + Indole [cytosol]. Indole transport via proton symport, irreversible (periplasm), encoded by k141_304_12 or (k141_304_12 and k141_846_2).
- Myo-Inositol [periplasm] + Sodium [periplasm] → Myo-Inositol [cytosol] + Sodium [cytosol]. Na+/myo-inositol symporter (periplasm), encoded by k141_694_38.
- L-alanine-L-glutamate [periplasm] + H+ [periplasm] → L-alanine-L-glutamate [cytosol] + H+ [cytosol]. L-alanyl-L-glutamate transport in via proton symport (periplasm), encoded by k141_237_44.
- H+ [periplasm] + Lactose [cytosol] → H+ [cytosol] + Lactose [periplasm]. Lactose transport via proton aniport (periplasm), encoded by k141_955_36.
- ATP [cytosol] + H2O [cytosol] + L-Leucine [periplasm] → ADP [cytosol] + H+ [cytosol] + L-Leucine [cytosol] + Phosphate [cytosol]. L-leucine transport via ABC system (periplasm), encoded by k141_402_24 or k141_479_72 or (k141_402_24 and k141_845_30).
- H+ [periplasm] + L-Lyxose [periplasm] → H+ [cytosol] + L-Lyxose [cytosol]. L-Lyxose transport via proton symport (periplasm), encoded by k141_333_162.
- ATP [cytosol] + H2O [cytosol] + Maltohexaose [periplasm] → ADP [cytosol] + H+ [cytosol] + Maltohexaose [cytosol] + Phosphate [cytosol]. Maltohexaose transport via ABC system (periplasm), encoded by k141_1165_38 or k141_57_63.
- 3 H+ [periplasm] + L-Malate [periplasm] → 3 H+ [cytosol] + L-Malate [cytosol]. Malate transport via proton symport (3 H) (periplasm), encoded by k141_304_148.
- Methanol [periplasm] ⇌ Methanol [cytosol]. Methanol reversible transport via diffusion (periplasm), spontaneous (no gene).
- ATP [cytosol] + H2O [cytosol] + L-Methionine [periplasm] → ADP [cytosol] + H+ [cytosol] + L-Methionine [cytosol] + Phosphate [cytosol]. L-methionine transport via ABC system (periplasm), encoded by k141_1069_6 or k141_479_72 or k141_57_74 or k141_955_22.
- H+ [periplasm] + Magnesium [periplasm] → H+ [cytosol] + Magnesium [cytosol]. Magnesium transport in via proton symport (periplasm), encoded by k141_862_59.
- M-Xylene [periplasm] ⇌ M-Xylene [cytosol]. Passive diffusion, no gene assigned.
- Nitrogen [periplasm] ⇌ Nitrogen [cytosol]. Nitrogen exchange, diffusion (periplasm), no gene assigned.